Pathway: RNA polymerase - Burkholderia pseudomallei TSV202
KEGG pathway but03020
Organism: Burkholderia pseudomallei TSV202 (Prokaryotes > Bacteria > Betaproteobacteria > Burkholderia)
The steps and any description are KEGG's general ones. This genome's genes are matched to them by orthology.
Class: Genetic Information Processing > Transcription

[Genes]
  rpoB (X994_2912): DNA-directed RNA polymerase, beta subunit [K03043; EC 2.7.7.6]
  rpoC (X994_2913): DNA-directed RNA polymerase, beta' subunit [K03046; EC 2.7.7.6]
  rpoA (X994_2946): DNA-directed RNA polymerase, alpha subunit [K03040; EC 2.7.7.6]
  rpoZ (X994_3583): DNA-directed RNA polymerase, omega subunit [K03060; EC 2.7.7.6]
